One subsystem of SRR22360817_bin.3 (ParkinsonLab/Chicken_microbiome), a genome-scale metabolic model of an organism or community that the file does not name: 9 reactions and 2 genes.
The model file names no subsystems; reactions are grouped by the subsystem or pathway that their identifiers have in BiGG, VMH, KEGG or MetaCyc, so a group may be only a fragment of its pathway.

- Glucose-1-phosphate <=> D-glucose-6-phosphate in the cytosol. alpha-D-Glucose 1-phosphate 1,6-phosphomutase (EC 5.4.2.2, 2.7.5.1), encoded by k141_109011_423_1985. KEGG R08639; MetaNetX MNXR102548.
- Ribose 1-phosphate <=> ribose-5-phosphate in the cytosol. D-Ribose 1,5-phosphomutase (EC 5.4.2.2, 2.7.5.1), encoded by k141_109011_423_1985. MetaNetX MNXR106810.
- alpha-D-Hexose 1-phosphate <=> alpha-D-Hexose 6-phosphate in the cytosol. alpha-D-Hexose 1-phosphate 1,6-phosphomutase (EC 5.4.2.2, 2.7.5.1), encoded by k141_109011_423_1985. KEGG R03319; MetaNetX MNXR108091.
- Maltose + Amylotriose <=> D-Glucose + Maltotetraose in the cytosol. Amylomaltase (maltotriose) (EC 3.2.1.33, 2.4.1.25, 2.4.1.3), encoded by k141_36839_1600_17. MetaNetX MNXR95800.
- Maltose + Maltotetraose <=> D-Glucose + Maltopentaose in the cytosol. Amylomaltase (maltotetraose) (EC 3.2.1.33, 2.4.1.25, 2.4.1.3), encoded by k141_36839_1600_17. MetaNetX MNXR95801.
- Maltose + Maltopentaose <=> D-Glucose + Maltohexaose in the cytosol. Amylomaltase (maltopentaose) (EC 3.2.1.33, 2.4.1.25, 2.4.1.3), encoded by k141_36839_1600_17. MetaNetX MNXR95802.
- Maltose + Maltohexaose <=> D-Glucose + Maltoheptaose in the cytosol. Amylomaltase (maltohexaose) (EC 3.2.1.33, 2.4.1.25, 2.4.1.3), encoded by k141_36839_1600_17. MetaNetX MNXR95803.
- Glucose-1-phosphate <=> beta-D-Glucose 6-phosphate in the cytosol. alpha-D-glucose 1,6-phosphomutase (EC 5.4.2.2, 2.7.5.1), encoded by k141_109011_423_1985.
- Ribose 1-phosphate <=> alpha-D-Ribose 5-phosphate in the cytosol. D-Ribose 1,5-phosphomutase (EC 5.4.2.2, 2.7.5.1), encoded by k141_109011_423_1985.

Subsystem: glycogen degradation I